AGORA2 Streptococcus agalactiae STIR CD 01: Ubiquinone and other terpenoid-quinone biosynthesis
Organism: Streptococcus agalactiae STIR CD 01
20 reactions and 4 genes.

1. Chorismate pyruvate lyase (CHRPL), EC 4.1.3.40
   chorismate → 4-hydroxybenzoate + Pyruvate  (cytosol)
   MetaNetX MNXR1161

2. Hydroxybenzoate octaprenyltransferase (HBZOPT), EC 2.5.1.39
   4-hydroxybenzoate + all-trans-Octaprenyl diphosphate → 3-Octaprenyl-4-hydroxybenzoate + Diphosphate  (cytosol)
   MetaNetX MNXR55621

3. Octaprenyl-hydroxybenzoate decarboxylase (OPHBDC), EC 4.1.1.-
   3-Octaprenyl-4-hydroxybenzoate + H+ → 2-Octaprenylphenol + CO2  (cytosol)
   MetaNetX MNXR3978

4. 2-Octaprenylphenol hydroxylase (anaerobic) (OPHHX3)
   2-Octaprenylphenol + 2 ATP + 3 H2O + NAD+ → 2-Octaprenyl-6-hydroxyphenol + 2 ADP + 3 H+ + NADH + 2 phosphate  (cytosol)
   MetaNetX MNXR3981

5. 2-octaprenyl-6-hydroxyphenol methylase (OHPHM), EC 2.1.1.222, 2.1.1.64
   2-Octaprenyl-6-hydroxyphenol + S-Adenosyl-L-methionine → 2-Octaprenyl-6-methoxyphenol + S-Adenosyl-L-homocysteine + H+  (cytosol)
   MetaNetX MNXR3953

6. 2-octaprenyl-6-methoxyphenol hydroxylase (anaerobic) (OMPHHX3), EC 1.14.13.-
   2-Octaprenyl-6-methoxyphenol + 2 ATP + 3 H2O + NAD+ → 2-Octaprenyl-6-methoxy-1,4-benzoquinol + 2 ADP + 3 H+ + NADH + 2 phosphate  (cytosol)

7. 2-Octaprenyl-6-methoxy-benzoquinol methylase (OMBZLM), EC 2.1.1.201
   2-Octaprenyl-6-methoxy-1,4-benzoquinol + S-Adenosyl-L-methionine → 2-Octaprenyl-3-methyl-6-methoxy- 1,4-benzoquinol + S-Adenosyl-L-homocysteine + H+  (cytosol)
   MetaNetX MNXR69584

8. 2-Octaprenyl-3-methyl-6-methoxy-1,4-benzoquinol hydroxylase (anaerobic) (OMMBLHX3), EC 1.14.13.-
   2-Octaprenyl-3-methyl-6-methoxy- 1,4-benzoquinol + 2 ATP + 3 H2O + NAD+ → 2-Octaprenyl-3-methyl-5-hydroxy-6-methoxy-1,4-benzoquinol + 2 ADP + 3 H+ + NADH + 2 phosphate  (cytosol)
   MetaNetX MNXR69587

9. 3-Dimethylubiquinonol 3-methyltransferase (DMQMT), EC 2.1.1.64
   2-Octaprenyl-3-methyl-5-hydroxy-6-methoxy-1,4-benzoquinol + S-Adenosyl-L-methionine → S-Adenosyl-L-homocysteine + H+ + Ubiquinol-8  (cytosol)
   MetaNetX MNXR1632

10. S-adenosylmethione:2-demthylmenaquinone methyltransferase (menaquinone 7), reversed (AMMQT7rev), EC 2.1.1.163
   S-Adenosyl-L-homocysteine + H+ + Menaquinone 7 → 2-Demethylmenaquinone 7 + S-Adenosyl-L-methionine  (cytosol)
   MetaNetX MNXR81103

11. 1,4-dihydroxy-2-naphthoate polyprenyltransferase (DHNAOT7), EC 2.5.1.74
   2-Demethylmenaquinone 7 + CO2 + NADH + Diphosphate → 1,4-Dihydroxy-2-naphthoate + all-trans-Heptaprenyl diphosphate + NAD+  (cytosol)
   MetaNetX MNXR79883

12. 1,4-dihydroxy-2-naphthoate octaprenyltransferase (EC 2.5.1.74) (DHNAOPT)
   1,4-Dihydroxy-2-naphthoate + Phytyl diphosphate ⇌ CO2 + Demethylphylloquinone + H+ + Diphosphate  (cytosol)
   Genes: QOR44_RS08485 [WP_000174552.1]
   MetaNetX MNXR74896

13. 1,4-dihydroxy-2-naphthoate octaprenyltransferase (DHNAOT)
   1,4-Dihydroxy-2-naphthoate + all-trans-Octaprenyl diphosphate → 2-Demethylmenaquinone 8 + CO2 + H+ + Diphosphate  (cytosol)
   Genes: 1154844.3.333.peg

14. S-adenosylmethione:2-demthylmenaquinone methyltransferase (menaquinone 8) (AMMQT8r)
   2-Demethylmenaquinone 8 + S-Adenosyl-L-methionine ⇌ S-Adenosyl-L-homocysteine + H+ + Menaquinone 8  (cytosol)
   Genes: 1154844.3.135.peg or 1154844.3.137.peg
   MetaNetX MNXR68360

15. 1,4-dihydroxy-2-naphthoate octaprenyltransferase (DHNAOT4), EC 2.5.1.74
   1,4-Dihydroxy-2-naphthoate + H+ + all-trans-Octaprenyl diphosphate → 2-Demethylmenaquinol 8 + CO2 + Diphosphate  (cytosol)
   Genes: QOR44_RS08485 [WP_000174552.1]
   MetaNetX MNXR55224

16. 2 succinyl 6 hydroxy 2 4 cyclohexadiene 1 carboxylate synthase (2S6HCC), EC 4.2.99.20, 2.2.1.9
   2-Oxoglutarate + H+ + Isochorismate ⇌ 2-Succinyl-6-hydroxy-2,4-cyclohexadiene-1-carboxylate + CO2 + Pyruvate  (cytosol)
   MetaNetX MNXR27537

17. O-succinylbenzoate-CoA synthase (SUCBZS), EC 4.2.1.-
   2-Succinyl-6-hydroxy-2,4-cyclohexadiene-1-carboxylate → H2O + o-Succinylbenzoate  (cytosol)
   MetaNetX MNXR4945

18. o-succinylbenzoate-CoA ligase (SUCBZL), EC 6.2.1.26
   ATP + CoA + o-Succinylbenzoate → AMP + Diphosphate + O-Succinylbenzoyl-CoA  (cytosol)
   MetaNetX MNXR4944

19. naphthoate synthase (NPHS), EC 4.1.3.36
   O-Succinylbenzoyl-CoA → CoA + 1,4-Dihydroxy-2-naphthoate  (cytosol)
   MetaNetX MNXR3857

20. isochorismate synthase (ICHORS), EC 5.4.99.6
   chorismate ⇌ Isochorismate  (cytosol)
   MetaNetX MNXR3070